dTDP-3-acetamido-3,6-dideoxy-alpha-D-glucose biosynthesis in an organism or community that the file does not name
Subsystem of GCA_001314995.1 (dienerlab/2026_strain_course), a genome-scale metabolic model of an organism or community that the file does not name. It holds 3 reactions and 5 genes.

1. dTTP:alpha-D-glucose-1-phosphate thymidylyltransferase, EC 2.7.7.24
   Glucose-1-phosphate + TTP <=> PPi + dTDPglucose  (cytosol)
   Genes: CP012938_1_1163 or CP012938_1_1918

2. dTDPglucose 4,6-hydro-lyase, EC 4.2.1.46
   dTDPglucose => H2O + dTDP-4-oxo-6-deoxy-D-glucose  (cytosol)
   Genes: CP012938_1_1162 or CP012938_1_1919

3. dTDP-3-amino-3,6-dideoxy-alpha-D-glucopyranose:2-oxoglutarate aminotransferase, EC 2.6.1.89
   L-Glutamate + dTDP-3-oxo-6-deoxy-D-glucose <=> 2-Oxoglutarate + dTDP-3-amino-3,6-dideoxy-D-glucose  (cytosol)
   Genes: CP012938_1_1153

Genes: CP012938_1_1163, CP012938_1_1918, CP012938_1_1162, CP012938_1_1919, CP012938_1_1153